Sulfur cycle - Roseateles amylovorans
KEGG pathway roi01320
Organism: Roseateles amylovorans (Prokaryotes > Bacteria > Betaproteobacteria > Roseateles)
The steps and any description are KEGG's general ones. This genome's genes are matched to them by orthology.
Only part of this genome's gene assignments is listed here.
Class: Pathway map

Sulfur is one of the six most common chemical elements CHNOPS that constitute living organisms. This map shows a biogeochemical cycle of sulfur compounds and how different microorganisms are responsible for chemical transformations under different environments including atmospheric, hydrospheric and lithospheric environments. Details of chemical reactions and responsible enzymes are shown in map00920 for Sulfur metabolism. Here chemical transformations are represented by KEGG modules, including sulfur reduction from elemental sulfur to hydrogen sulfide by sulfur-reducing bacteria and archaea, sulfide oxidation from hydrogen sulfide to elemental sulfur by sulfur-oxidizing phototrophs, sulfur oxidataion from thiosulfate to sulfate by sulfur-oxidizing chemotrophs, dissimilatory sulfate reduction by sulfate-reducing bacteria and archaea, and assimilatory sulfate reduction by both prokaryotes and eukaryotes excluding animals.

Assimilatory sulfate reduction, sulfate => H2S (module M00176, complete in this genome):
(1) Sulfate => Adenylyl sulfate. ATP + Sulfate <=> Diphosphate + Adenylyl sulfate (R00529, EC 2.7.7.4). Catalysed by sulfate adenylyltransferase subunit 1: N4261_05910; sulfate adenylyltransferase subunit 2: cysD (N4261_05915).
(2) Adenylyl sulfate => 3'-Phosphoadenylyl sulfate. ATP + Adenylyl sulfate <=> ADP + 3'-Phosphoadenylyl sulfate (R00509, EC 2.7.1.25). Catalysed by adenylylsulfate kinase: cysC (N4261_18105).
(3) 3'-Phosphoadenylyl sulfate => Sulfite. Thioredoxin + 3'-Phosphoadenylyl sulfate <=> Thioredoxin disulfide + Sulfite + Adenosine 3',5'-bisphosphate (R02021, EC 1.8.4.8). Catalysed by phosphoadenosine phosphosulfate reductase: N4261_05920.
(4) Sulfite => Hydrogen sulfide. Hydrogen sulfide + 3 NADP+ + 3 H2O <=> Sulfite + 3 NADPH + 3 H+ (R00858, EC 1.8.1.2). Catalysed by sulfite reductase (NADPH) flavoprotein alpha-component: N4261_25020; sulfite reductase (NADPH) hemoprotein beta-component: N4261_05930.

Further reactions:
Thiosulfate => Sulfate. Thiosulfate + 5 H2O + 8 Ferricytochrome c <=> 2 Sulfate + 8 Ferrocytochrome c + 10 H+ (R10151). Catalysed by L-cysteine S-thiosulfotransferase: soxA (N4261_25330).
Hydrogen sulfide => Sulfur. Hydrogen sulfide + 2 Ferricytochrome c <=> Sulfur + 2 Ferrocytochrome c + 2 H+ (R09499, EC 1.8.2.3). Catalysed by sulfide dehydrogenase [flavocytochrome c] flavoprotein chain: N4261_24360.
Hydrogen sulfide => L-Cysteine. O-Acetyl-L-serine + Hydrogen sulfide <=> L-Cysteine + Acetate (R00897, EC 2.5.1.47). Catalysed by cysteine synthase: cysK (N4261_20305).

Modules complete in this genome:
Cysteine biosynthesis, serine => cysteine (M00021)
Assimilatory sulfate reduction, sulfate => H2S (M00176)
